Pathway: Fatty acid degradation - Vibrio sp. STUT-A11
KEGG pathway vib00071
Organism: Vibrio sp. STUT-A11 (Prokaryotes > Bacteria > other Gammaproteobacteria > Vibrio)
The steps and any description are KEGG's general ones. This genome's genes are matched to them by orthology.
Only part of this genome's gene assignments is listed here.
Class: Metabolism > Lipid metabolism

beta-Oxidation (module M00087, complete in this genome):
1. Palmitoyl-CoA => trans-Hexadec-2-enoyl-CoA. Palmitoyl-CoA + FAD <=> trans-Hexadec-2-enoyl-CoA + FADH2 (R01279, EC 1.3.99.-). Catalysed by acyl-CoA dehydrogenase: fadE (VspSTUT11_06780).
2. trans-Hexadec-2-enoyl-CoA <=> (S)-3-Hydroxyhexadecanoyl-CoA. (S)-3-Hydroxyhexadecanoyl-CoA <=> trans-Hexadec-2-enoyl-CoA + H2O (R04738, EC 4.2.1.17). Catalysed by 3-hydroxyacyl-CoA dehydrogenase / enoyl-CoA hydratase / 3-hydroxybutyryl-CoA epimerase: fadJ (VspSTUT11_07570); 3-hydroxyacyl-CoA dehydrogenase / enoyl-CoA hydratase / 3-hydroxybutyryl-CoA epimerase / enoyl-CoA isomerase: fadB (VspSTUT11_00170).
3. (S)-3-Hydroxyhexadecanoyl-CoA <=> 3-Oxopalmitoyl-CoA. (S)-3-Hydroxyhexadecanoyl-CoA + NAD+ <=> 3-Oxopalmitoyl-CoA + NADH + H+ (R04737, EC 1.1.1.35). Catalysed by 3-hydroxyacyl-CoA dehydrogenase / enoyl-CoA hydratase / 3-hydroxybutyryl-CoA epimerase: fadJ; 3-hydroxyacyl-CoA dehydrogenase / enoyl-CoA hydratase / 3-hydroxybutyryl-CoA epimerase / enoyl-CoA isomerase: fadB.
4. 3-Oxopalmitoyl-CoA <=> Tetradecanoyl-CoA + Acetyl-CoA. Reaction R03991.
5. Tetradecanoyl-CoA => trans-Tetradec-2-enoyl-CoA. Tetradecanoyl-CoA + FAD <=> trans-Tetradec-2-enoyl-CoA + FADH2 (R03990, EC 1.3.99.-). Catalysed by acyl-CoA dehydrogenase: fadE.
6. trans-Tetradec-2-enoyl-CoA <=> (S)-3-Hydroxytetradecanoyl-CoA. (S)-3-Hydroxytetradecanoyl-CoA <=> trans-Tetradec-2-enoyl-CoA + H2O (R04740, EC 4.2.1.17). Catalysed by 3-hydroxyacyl-CoA dehydrogenase / enoyl-CoA hydratase / 3-hydroxybutyryl-CoA epimerase: fadJ; 3-hydroxyacyl-CoA dehydrogenase / enoyl-CoA hydratase / 3-hydroxybutyryl-CoA epimerase / enoyl-CoA isomerase: fadB.
7. (S)-3-Hydroxytetradecanoyl-CoA <=> 3-Oxotetradecanoyl-CoA. (S)-3-Hydroxytetradecanoyl-CoA + NAD+ <=> 3-Oxotetradecanoyl-CoA + NADH (R04739, EC 1.1.1.35). Catalysed by 3-hydroxyacyl-CoA dehydrogenase / enoyl-CoA hydratase / 3-hydroxybutyryl-CoA epimerase: fadJ; 3-hydroxyacyl-CoA dehydrogenase / enoyl-CoA hydratase / 3-hydroxybutyryl-CoA epimerase / enoyl-CoA isomerase: fadB.
8. 3-Oxotetradecanoyl-CoA <=> Lauroyl-CoA + Acetyl-CoA. Reaction R03858.
9. Lauroyl-CoA => 2-trans-Dodecenoyl-CoA. Lauroyl-CoA + FAD <=> 2-trans-Dodecenoyl-CoA + FADH2 (R03857, EC 1.3.99.-). Catalysed by acyl-CoA dehydrogenase: fadE.
10. 2-trans-Dodecenoyl-CoA <=> (S)-3-Hydroxydodecanoyl-CoA. (S)-3-Hydroxydodecanoyl-CoA <=> 2-trans-Dodecenoyl-CoA + H2O (R04170, EC 4.2.1.17). Catalysed by 3-hydroxyacyl-CoA dehydrogenase / enoyl-CoA hydratase / 3-hydroxybutyryl-CoA epimerase: fadJ; 3-hydroxyacyl-CoA dehydrogenase / enoyl-CoA hydratase / 3-hydroxybutyryl-CoA epimerase / enoyl-CoA isomerase: fadB.
11. (S)-3-Hydroxydodecanoyl-CoA <=> 3-Oxododecanoyl-CoA. (S)-3-Hydroxydodecanoyl-CoA + NAD+ <=> 3-Oxododecanoyl-CoA + NADH + H+ (R04741, EC 1.1.1.35). Catalysed by 3-hydroxyacyl-CoA dehydrogenase / enoyl-CoA hydratase / 3-hydroxybutyryl-CoA epimerase: fadJ; 3-hydroxyacyl-CoA dehydrogenase / enoyl-CoA hydratase / 3-hydroxybutyryl-CoA epimerase / enoyl-CoA isomerase: fadB.
12. 3-Oxododecanoyl-CoA <=> Decanoyl-CoA + Acetyl-CoA. Reaction R04742.
13. Decanoyl-CoA => trans-Dec-2-enoyl-CoA. Decanoyl-CoA + FAD <=> trans-Dec-2-enoyl-CoA + FADH2 (R04754, EC 1.3.99.-). Catalysed by acyl-CoA dehydrogenase: fadE.
14. trans-Dec-2-enoyl-CoA <=> (S)-Hydroxydecanoyl-CoA. (S)-Hydroxydecanoyl-CoA <=> trans-Dec-2-enoyl-CoA + H2O (R04744, EC 4.2.1.17). Catalysed by 3-hydroxyacyl-CoA dehydrogenase / enoyl-CoA hydratase / 3-hydroxybutyryl-CoA epimerase: fadJ; 3-hydroxyacyl-CoA dehydrogenase / enoyl-CoA hydratase / 3-hydroxybutyryl-CoA epimerase / enoyl-CoA isomerase: fadB.
15. (S)-Hydroxydecanoyl-CoA <=> 3-Oxodecanoyl-CoA. Reaction R04743.
16. 3-Oxodecanoyl-CoA <=> Octanoyl-CoA + Acetyl-CoA. Reaction R03778.
17. Octanoyl-CoA => trans-Oct-2-enoyl-CoA. Octanoyl-CoA + FAD <=> trans-Oct-2-enoyl-CoA + FADH2 (R03777, EC 1.3.99.-). Catalysed by acyl-CoA dehydrogenase: fadE.
18. trans-Oct-2-enoyl-CoA <=> (S)-3-Hydroxyoctanoyl-CoA. (S)-3-Hydroxyoctanoyl-CoA <=> trans-Oct-2-enoyl-CoA + H2O (R04746, EC 4.2.1.17). Catalysed by 3-hydroxyacyl-CoA dehydrogenase / enoyl-CoA hydratase / 3-hydroxybutyryl-CoA epimerase: fadJ; 3-hydroxyacyl-CoA dehydrogenase / enoyl-CoA hydratase / 3-hydroxybutyryl-CoA epimerase / enoyl-CoA isomerase: fadB.
19. (S)-3-Hydroxyoctanoyl-CoA <=> 3-Oxooctanoyl-CoA. (S)-3-Hydroxyoctanoyl-CoA + NAD+ <=> 3-Oxooctanoyl-CoA + NADH + H+ (R04745, EC 1.1.1.35). Catalysed by 3-hydroxyacyl-CoA dehydrogenase / enoyl-CoA hydratase / 3-hydroxybutyryl-CoA epimerase: fadJ; 3-hydroxyacyl-CoA dehydrogenase / enoyl-CoA hydratase / 3-hydroxybutyryl-CoA epimerase / enoyl-CoA isomerase: fadB.
20. 3-Oxooctanoyl-CoA <=> Hexanoyl-CoA + Acetyl-CoA. Reaction R04747.
21. Hexanoyl-CoA => trans-Hex-2-enoyl-CoA. Hexanoyl-CoA + FAD <=> trans-Hex-2-enoyl-CoA + FADH2 (R04751, EC 1.3.99.-). Catalysed by acyl-CoA dehydrogenase: fadE.
22. trans-Hex-2-enoyl-CoA <=> (S)-Hydroxyhexanoyl-CoA. (S)-Hydroxyhexanoyl-CoA <=> trans-Hex-2-enoyl-CoA + H2O (R04749, EC 4.2.1.17). Catalysed by 3-hydroxyacyl-CoA dehydrogenase / enoyl-CoA hydratase / 3-hydroxybutyryl-CoA epimerase: fadJ; 3-hydroxyacyl-CoA dehydrogenase / enoyl-CoA hydratase / 3-hydroxybutyryl-CoA epimerase / enoyl-CoA isomerase: fadB.
23. (S)-Hydroxyhexanoyl-CoA <=> 3-Oxohexanoyl-CoA. (S)-Hydroxyhexanoyl-CoA + NAD+ <=> 3-Oxohexanoyl-CoA + NADH + H+ (R04748, EC 1.1.1.35). Catalysed by 3-hydroxyacyl-CoA dehydrogenase / enoyl-CoA hydratase / 3-hydroxybutyryl-CoA epimerase: fadJ; 3-hydroxyacyl-CoA dehydrogenase / enoyl-CoA hydratase / 3-hydroxybutyryl-CoA epimerase / enoyl-CoA isomerase: fadB.
24. 3-Oxohexanoyl-CoA <=> Butanoyl-CoA + Acetyl-CoA. Reaction R01177.
25. Butanoyl-CoA => Crotonoyl-CoA. Butanoyl-CoA + FAD <=> FADH2 + Crotonoyl-CoA (R01175, EC 1.3.99.-). Catalysed by acyl-CoA dehydrogenase: fadE.
26. Crotonoyl-CoA <=> (S)-3-Hydroxybutanoyl-CoA. (S)-3-Hydroxybutanoyl-CoA <=> Crotonoyl-CoA + H2O (R03026, EC 4.2.1.17). Catalysed by 3-hydroxyacyl-CoA dehydrogenase / enoyl-CoA hydratase / 3-hydroxybutyryl-CoA epimerase: fadJ; 3-hydroxyacyl-CoA dehydrogenase / enoyl-CoA hydratase / 3-hydroxybutyryl-CoA epimerase / enoyl-CoA isomerase: fadB.
27. (S)-3-Hydroxybutanoyl-CoA <=> Acetoacetyl-CoA. (S)-3-Hydroxybutanoyl-CoA + NAD+ <=> Acetoacetyl-CoA + NADH + H+ (R01975, EC 1.1.1.35). Catalysed by 3-hydroxyacyl-CoA dehydrogenase / enoyl-CoA hydratase / 3-hydroxybutyryl-CoA epimerase: fadJ; 3-hydroxyacyl-CoA dehydrogenase / enoyl-CoA hydratase / 3-hydroxybutyryl-CoA epimerase / enoyl-CoA isomerase: fadB.
28. Acetoacetyl-CoA <=> Acetyl-CoA. Reaction R00238.

Further reactions:
  (S)-3-Hydroxybutanoyl-CoA <=> (R)-3-Hydroxybutanoyl-CoA (R03276, EC 5.1.2.3). Catalysed by 3-hydroxyacyl-CoA dehydrogenase / enoyl-CoA hydratase / 3-hydroxybutyryl-CoA epimerase: fadJ; 3-hydroxyacyl-CoA dehydrogenase / enoyl-CoA hydratase / 3-hydroxybutyryl-CoA epimerase / enoyl-CoA isomerase: fadB.
  cis,cis-3,6-Dodecadienoyl-CoA <=> trans,cis-Lauro-2,6-dienoyl-CoA (R04756, EC 5.3.3.8). Catalysed by 3-hydroxyacyl-CoA dehydrogenase / enoyl-CoA hydratase / 3-hydroxybutyryl-CoA epimerase / enoyl-CoA isomerase: fadB.
  Aldehyde <=> Fatty acid. Aldehyde + NAD+ + H2O <=> Fatty acid + NADH + H+ (R00631, EC 1.2.1.3). Catalysed by aldehyde dehydrogenase (NAD+): VspSTUT11_31980.
  Oxidized rubredoxin => Reduced rubredoxin. 2 Reduced rubredoxin + NAD+ + H+ <=> 2 Oxidized rubredoxin + NADH (R02000, EC 1.18.1.1). Catalysed by rubredoxin---NAD+ reductase: VspSTUT11_31970.

Modules complete in this genome:
  beta-Oxidation (M00087)
